One subsystem of GEM_coregenes_L_fermentum__in_MRS (Wannesvb/2025_GEMS_syncom_vagina), a genome-scale metabolic model of an organism or community that the file does not name: 15 reactions and 10 genes.
The model file names no subsystems; reactions are grouped by the subsystem or pathway that their identifiers have in BiGG, VMH, KEGG or MetaCyc, so a group may be only a fragment of its pathway.

- ATP [cytosol] + Copper [cytosol] + H2O [cytosol] -> ADP [cytosol] + Copper [periplasm] + H+ [cytosol] + Phosphate [cytosol]. Copper (Cu+2) ABC transporter (periplasm) (EC 3.6.3.4), encoded by GCA_001010185_1_ASM101018v1_protein_faa_KLD53957_1 or GCA_002072085_1_ASM207208v1_protein_faa_ARA99975_1. Rhea 10376, 10377; MetaNetX MNXR96950.
- ATP [cytosol] + Fe2+ [periplasm] + H2O [cytosol] -> ADP [cytosol] + Fe2+ [cytosol] + H+ [cytosol] + Phosphate [cytosol]. Iron (II) transport via ABC system (periplasm), encoded by GCF_001077025_1_ASM107702v1_protein_faa_WP_049184281_1 or GCF_024054255_2_ASM2405425v2_protein_faa_WP_252772670_1. MetaNetX MNXR99504.
- 4 Fe2+ + 4 H+ + O2 -> 4 Iron (Fe3+) + 2 H2O in the cytosol. Ferroxidase (EC 1.16.3.1), encoded by GCF_002192435_1_ASM219243v1_protein_faa_WP_004563019_1. Rhea 11148, 11149; KEGG R00078; MetaNetX MNXR99561.
- 4 Fe2+ + 4 H+ + O2 -> 4 Iron (Fe3+) + 2 H2O in the periplasm. Ferroxidase (EC 1.16.3.1), no gene assigned. Rhea 11148, 11149; KEGG R00078; MetaNetX MNXR99561.
- ATP [cytosol] + Iron (Fe3+) [periplasm] + H2O [cytosol] -> ADP [cytosol] + Iron (Fe3+) [cytosol] + H+ [cytosol] + Phosphate [cytosol]. Iron (III) transport via ABC system (periplasm to cytoplasm) (EC 3.6.3.30), encoded by GCF_005341425_1_ASM534142v1_protein_faa_WP_003683172_1. Rhea 12332, 12333; MetaNetX MNXR99525.
- Hydrogen sulfide + 2 O2 -> 2 H+ + Sulfate in the cytosol. Hydrogen sulfide oxidation, spontaneous (no gene). MetaNetX MNXR100493.
- ATP [cytosol] + H2O [cytosol] + Mercury charged 2 [cytosol] -> ADP [cytosol] + H+ [cytosol] + Mercury charged 2 [periplasm] + Phosphate [cytosol]. Mercury (Hg+2) ABC transporter (periplasm), encoded by GCA_001010185_1_ASM101018v1_protein_faa_KLD53957_1. MetaNetX MNXR100623.
- H+ [periplasm] + Potassium [periplasm] -> H+ [cytosol] + Potassium [cytosol]. Potassium transport in via proton symport (periplasm), encoded by GCF_030971365_1_ASM3097136v1_protein_faa_WP_035436687_1. Rhea 28490, 28491; MetaNetX MNXR100951.
- ATP [cytosol] + H2O [cytosol] + Manganese [periplasm] -> ADP [cytosol] + H+ [cytosol] + Manganese [cytosol] + Phosphate [cytosol]. Manganese Mn2 transport via ABC system periplasm (EC 3.6.3.35), encoded by GCF_003261135_1_ASM326113v1_protein_faa_WP_003681253_1. Rhea 17365, 17366; MetaNetX MNXR101680.
- Ammonium [periplasm] <-> Ammonium [cytosol]. Ammonia reversible transport (periplasm), spontaneous (no gene). Rhea 28747, 28748; MetaNetX MNXR101950.
- O2 [periplasm] <-> O2 [cytosol]. O2 transport via diffusion (periplasm), spontaneous (no gene). MetaNetX MNXR102090.
- ATP [cytosol] + H2O [cytosol] + Nickel [cytosol] -> ADP [cytosol] + H+ [cytosol] + Nickel [periplasm] + Phosphate [cytosol]. Nickle (Ni+2) ABC transporter (periplasm) (EC 3.6.3.24), encoded by GCA_001010185_1_ASM101018v1_protein_faa_KLD53957_1. Rhea 15557, 15558; MetaNetX MNXR101955.
- Nickel [periplasm] -> Nickel [cytosol]. Nickel (+2) transport in via permease (no H+), no gene assigned. Rhea 29831, 29832; MetaNetX MNXR101958.
- ATP [cytosol] + H2O [cytosol] + Zinc [cytosol] -> ADP [cytosol] + H+ [cytosol] + Phosphate [cytosol] + Zinc [periplasm]. Zinc (Zn+2) ABC transporter, efflux (periplasm) (EC 3.6.3.5), encoded by GCA_001010185_1_ASM101018v1_protein_faa_KLD53957_1. Rhea 20621, 20622; MetaNetX MNXR105277.
- ATP [cytosol] + H2O [cytosol] + Zinc [periplasm] -> ADP [cytosol] + H+ [cytosol] + Phosphate [cytosol] + Zinc [cytosol]. Zinc (Zn+2) transport via ABC system (periplasm) (EC 3.6.3.5), encoded by GCF_003261135_1_ASM326113v1_protein_faa_WP_003681253_1 or GCF_027668665_1_ASM2766866v1_protein_faa_WP_031274189_1 or (GCF_027668665_1_ASM2766866v1_protein_faa_WP_031274189_1 and GCF_027681055_1_ASM2768105v1_protein_faa_WP_270514664_1). Rhea 29795, 29796; MetaNetX MNXR105281.

Subsystem: Inorganic Ion Transport and Metabolism